One subsystem of Pseudomonas_E_iridis_S35_bc30_testmultiplegenomes (TheMEMOLab/SalmonMicrobialGenomeAtlas_SMGA), a genome-scale metabolic model of an organism or community that the file does not name: 4 reactions and 5 genes.

1. Propinol Adenylate:Coa Ligase (AMP-Forming) Ec:6.2.1.17 Ec:6.2.1.1
   Propinol adenylate + CoA ⇌ AMP + H+ + Propanoyl-CoA  (cytosol)
   Genes: Pseudomonas_E_iridis_S35_bc30__testmultiplegenomes.RAST.CDS.674 or Pseudomonas_E_iridis_S35_bc30__testmultiplegenomes.RAST.CDS.1220

2. ATP:(R)-Glycerate 3-Phosphotransferase Ec:2.7.1.31
   ATP + D-glycerate → 3-Phospho-D-glycerate + ADP + H+  (cytosol)
   Genes: Pseudomonas_E_iridis_S35_bc30__testmultiplegenomes.RAST.CDS.2440

3. Isocitrate:NADP+ Oxidoreductase (Decarboxylating) Ec:1.1.1.42
   Isocitrate + NADP+ ⇌ oxalatosuccinate(3-) + H+ + NADPH  (cytosol)
   Genes: Pseudomonas_E_iridis_S35_bc30__testmultiplegenomes.RAST.CDS.1976 or Pseudomonas_E_iridis_S35_bc30__testmultiplegenomes.RAST.CDS.1977

4. Oxalosuccinate:NADP+ Oxidoreductase (Decarboxylating) Ec:1.1.1.42
   oxalatosuccinate(3-) + H+ → 2-Oxoglutarate + CO2  (cytosol)
   Genes: Pseudomonas_E_iridis_S35_bc30__testmultiplegenomes.RAST.CDS.1977 or Pseudomonas_E_iridis_S35_bc30__testmultiplegenomes.RAST.CDS.1976

Subsystem: Unassigned